Pathway: Fatty acid metabolism - Pollutimonas sp. M17
KEGG pathway poll01212
Organism: Pollutimonas sp. M17 (Prokaryotes > Bacteria > Betaproteobacteria > Pollutimonas)
Derived from the reference map by orthology, which does not show that the pathway is active here.
Class: Pathway map

[Fatty acid biosynthesis, elongation (module M00083, complete in this genome)]
1. Acetyl-[acyl-carrier protein] + Malonyl-[acyl-carrier protein] => Acetoacetyl-[acp]. Acetyl-[acyl-carrier protein] + Malonyl-[acyl-carrier protein] <=> Acetoacetyl-[acp] + CO2 + Acyl-carrier protein (R04355, EC 2.3.1.179). Catalysed by 3-oxoacyl-[acyl-carrier-protein] synthase II: fabF (OEG81_05550).
2. Acetoacetyl-[acp] => (3R)-3-Hydroxybutanoyl-[acyl-carrier protein]. (3R)-3-Hydroxybutanoyl-[acyl-carrier protein] + NADP+ <=> Acetoacetyl-[acp] + NADPH + H+ (R04533, EC 1.1.1.100). Catalysed by 3-oxoacyl-[acyl-carrier protein] reductase: OEG81_01380, fabG (OEG81_02145), OEG81_04365, fabG (OEG81_05540), OEG81_07275, OEG81_07310, OEG81_14470, OEG81_16555, OEG81_17005, OEG81_17260.
3. (3R)-3-Hydroxybutanoyl-[acyl-carrier protein] => But-2-enoyl-[acyl-carrier protein]. (3R)-3-Hydroxybutanoyl-[acyl-carrier protein] <=> But-2-enoyl-[acyl-carrier protein] + H2O (R04428, EC 4.2.1.59). Catalysed by 3-hydroxyacyl-[acyl-carrier-protein] dehydratase: fabZ (OEG81_08740).
4. But-2-enoyl-[acyl-carrier protein] => Butyryl-[acp]. Butyryl-[acp] + NAD+ <=> But-2-enoyl-[acyl-carrier protein] + NADH + H+ (R04429, EC 1.3.1.9). Catalysed by enoyl-[acyl-carrier protein] reductase I: fabI (OEG81_03030). Alternatively: Butyryl-[acp] + NADP+ <=> But-2-enoyl-[acyl-carrier protein] + NADPH + H+ (R04430, EC 1.3.1.10). Catalysed by enoyl-[acyl-carrier protein] reductase I: fabI.
5. Butyryl-[acp] + Malonyl-[acyl-carrier protein] => 3-Oxohexanoyl-[acp]. Butyryl-[acp] + Malonyl-[acyl-carrier protein] <=> 3-Oxohexanoyl-[acp] + CO2 + Acyl-carrier protein (R04952, EC 2.3.1.179). Catalysed by 3-oxoacyl-[acyl-carrier-protein] synthase II: fabF.
6. 3-Oxohexanoyl-[acp] => (3R)-3-Hydroxyhexanoyl-[acyl-carrier protein]. (3R)-3-Hydroxyhexanoyl-[acyl-carrier protein] + NADP+ <=> 3-Oxohexanoyl-[acp] + NADPH + H+ (R04953, EC 1.1.1.100). Catalysed by 3-oxoacyl-[acyl-carrier protein] reductase: OEG81_01380, fabG, OEG81_04365, OEG81_07275, OEG81_07310, OEG81_14470, OEG81_16555, OEG81_17005, OEG81_17260.
7. (3R)-3-Hydroxyhexanoyl-[acyl-carrier protein] => trans-Hex-2-enoyl-[acp]. (3R)-3-Hydroxyhexanoyl-[acyl-carrier protein] <=> trans-Hex-2-enoyl-[acp] + H2O (R04954, EC 4.2.1.59). Catalysed by 3-hydroxyacyl-[acyl-carrier-protein] dehydratase: fabZ.
8. trans-Hex-2-enoyl-[acp] => Hexanoyl-[acp]. Hexanoyl-[acp] + NAD+ <=> trans-Hex-2-enoyl-[acp] + NADH + H+ (R04955, EC 1.3.1.9). Catalysed by enoyl-[acyl-carrier protein] reductase I: fabI. Alternatively: Hexanoyl-[acp] + NADP+ <=> trans-Hex-2-enoyl-[acp] + NADPH + H+ (R04956, EC 1.3.1.10). Catalysed by enoyl-[acyl-carrier protein] reductase I: fabI.
9. Hexanoyl-[acp] + Malonyl-[acyl-carrier protein] => 3-Oxooctanoyl-[acp]. Hexanoyl-[acp] + Malonyl-[acyl-carrier protein] <=> 3-Oxooctanoyl-[acp] + CO2 + Acyl-carrier protein (R04957, EC 2.3.1.179). Catalysed by 3-oxoacyl-[acyl-carrier-protein] synthase II: fabF.
10. 3-Oxooctanoyl-[acp] => (3R)-3-Hydroxyoctanoyl-[acyl-carrier protein]. (3R)-3-Hydroxyoctanoyl-[acyl-carrier protein] + NADP+ <=> 3-Oxooctanoyl-[acp] + NADPH + H+ (R04536, EC 1.1.1.100). Catalysed by 3-oxoacyl-[acyl-carrier protein] reductase: OEG81_01380, fabG, OEG81_04365, OEG81_07275, OEG81_07310, OEG81_14470, OEG81_16555, OEG81_17005, OEG81_17260.
11. (3R)-3-Hydroxyoctanoyl-[acyl-carrier protein] => trans-Oct-2-enoyl-[acp]. (3R)-3-Hydroxyoctanoyl-[acyl-carrier protein] <=> trans-Oct-2-enoyl-[acp] + H2O (R04537, EC 4.2.1.59). Catalysed by 3-hydroxyacyl-[acyl-carrier-protein] dehydratase: fabZ.
12. trans-Oct-2-enoyl-[acp] => Octanoyl-[acp]. Octanoyl-[acp] + NAD+ <=> trans-Oct-2-enoyl-[acp] + NADH + H+ (R04958, EC 1.3.1.9). Catalysed by enoyl-[acyl-carrier protein] reductase I: fabI. Alternatively: Octanoyl-[acp] + NADP+ <=> trans-Oct-2-enoyl-[acp] + NADPH + H+ (R04959, EC 1.3.1.10). Catalysed by enoyl-[acyl-carrier protein] reductase I: fabI.
13. Octanoyl-[acp] + Malonyl-[acyl-carrier protein] => 3-Oxodecanoyl-[acp]. Octanoyl-[acp] + Malonyl-[acyl-carrier protein] <=> 3-Oxodecanoyl-[acp] + CO2 + Acyl-carrier protein (R04960, EC 2.3.1.179). Catalysed by 3-oxoacyl-[acyl-carrier-protein] synthase II: fabF.
14. 3-Oxodecanoyl-[acp] => (3R)-3-Hydroxydecanoyl-[acyl-carrier protein]. (3R)-3-Hydroxydecanoyl-[acyl-carrier protein] + NADP+ <=> 3-Oxodecanoyl-[acp] + NADPH (R04534, EC 1.1.1.100). Catalysed by 3-oxoacyl-[acyl-carrier protein] reductase: OEG81_01380, fabG, OEG81_04365, OEG81_07275, OEG81_07310, OEG81_14470, OEG81_16555, OEG81_17005, OEG81_17260.
15. (3R)-3-Hydroxydecanoyl-[acyl-carrier protein] => trans-Dec-2-enoyl-[acp]. (3R)-3-Hydroxydecanoyl-[acyl-carrier protein] <=> trans-Dec-2-enoyl-[acp] + H2O (R04535, EC 4.2.1.59). Catalysed by 3-hydroxyacyl-[acyl-carrier-protein] dehydratase: fabZ.
16. trans-Dec-2-enoyl-[acp] => Decanoyl-[acp]. Decanoyl-[acp] + NAD+ <=> trans-Dec-2-enoyl-[acp] + NADH + H+ (R04961, EC 1.3.1.9). Catalysed by enoyl-[acyl-carrier protein] reductase I: fabI. Alternatively: Decanoyl-[acp] + NADP+ <=> trans-Dec-2-enoyl-[acp] + NADPH + H+ (R04962, EC 1.3.1.10). Catalysed by enoyl-[acyl-carrier protein] reductase I: fabI.
17. Decanoyl-[acp] + Malonyl-[acyl-carrier protein] => 3-Oxododecanoyl-[acp]. Decanoyl-[acp] + Malonyl-[acyl-carrier protein] <=> 3-Oxododecanoyl-[acp] + CO2 + Acyl-carrier protein (R04963, EC 2.3.1.179). Catalysed by 3-oxoacyl-[acyl-carrier-protein] synthase II: fabF.
18. 3-Oxododecanoyl-[acp] => (3R)-3-Hydroxydodecanoyl-[acyl-carrier protein]. (3R)-3-Hydroxydodecanoyl-[acyl-carrier protein] + NADP+ <=> 3-Oxododecanoyl-[acp] + NADPH + H+ (R04964, EC 1.1.1.100). Catalysed by 3-oxoacyl-[acyl-carrier protein] reductase: OEG81_01380, fabG, OEG81_04365, OEG81_07275, OEG81_07310, OEG81_14470, OEG81_16555, OEG81_17005, OEG81_17260.
19. (3R)-3-Hydroxydodecanoyl-[acyl-carrier protein] => trans-Dodec-2-enoyl-[acp]. (3R)-3-Hydroxydodecanoyl-[acyl-carrier protein] <=> trans-Dodec-2-enoyl-[acp] + H2O (R04965, EC 4.2.1.59). Catalysed by 3-hydroxyacyl-[acyl-carrier-protein] dehydratase: fabZ.
20. trans-Dodec-2-enoyl-[acp] => Dodecanoyl-[acyl-carrier protein]. Dodecanoyl-[acyl-carrier protein] + NAD+ <=> trans-Dodec-2-enoyl-[acp] + NADH + H+ (R04724, EC 1.3.1.9). Catalysed by enoyl-[acyl-carrier protein] reductase I: fabI. Alternatively: Dodecanoyl-[acyl-carrier protein] + NADP+ <=> trans-Dodec-2-enoyl-[acp] + NADPH + H+ (R04725, EC 1.3.1.10). Catalysed by enoyl-[acyl-carrier protein] reductase I: fabI.
21. Dodecanoyl-[acyl-carrier protein] + Malonyl-[acyl-carrier protein] => 3-Oxotetradecanoyl-[acp]. Dodecanoyl-[acyl-carrier protein] + Malonyl-[acyl-carrier protein] <=> 3-Oxotetradecanoyl-[acp] + CO2 + Acyl-carrier protein (R04726, EC 2.3.1.179). Catalysed by 3-oxoacyl-[acyl-carrier-protein] synthase II: fabF.
22. 3-Oxotetradecanoyl-[acp] => (3R)-3-Hydroxytetradecanoyl-[acyl-carrier protein]. (3R)-3-Hydroxytetradecanoyl-[acyl-carrier protein] + NADP+ <=> 3-Oxotetradecanoyl-[acp] + NADPH + H+ (R04566, EC 1.1.1.100). Catalysed by 3-oxoacyl-[acyl-carrier protein] reductase: OEG81_01380, fabG, OEG81_04365, OEG81_07275, OEG81_07310, OEG81_14470, OEG81_16555, OEG81_17005, OEG81_17260.
23. (3R)-3-Hydroxytetradecanoyl-[acyl-carrier protein] => trans-Tetradec-2-enoyl-[acp]. (3R)-3-Hydroxytetradecanoyl-[acyl-carrier protein] <=> trans-Tetradec-2-enoyl-[acp] + H2O (R04568, EC 4.2.1.59). Catalysed by 3-hydroxyacyl-[acyl-carrier-protein] dehydratase: fabZ.
24. trans-Tetradec-2-enoyl-[acp] => Tetradecanoyl-[acp]. Tetradecanoyl-[acp] + NAD+ <=> trans-Tetradec-2-enoyl-[acp] + NADH + H+ (R04966, EC 1.3.1.9). Catalysed by enoyl-[acyl-carrier protein] reductase I: fabI. Alternatively: Tetradecanoyl-[acp] + NADP+ <=> trans-Tetradec-2-enoyl-[acp] + NADPH + H+ (R04967, EC 1.3.1.10). Catalysed by enoyl-[acyl-carrier protein] reductase I: fabI.
25. Tetradecanoyl-[acp] + Malonyl-[acyl-carrier protein] => 3-Oxohexadecanoyl-[acp]. Tetradecanoyl-[acp] + Malonyl-[acyl-carrier protein] <=> 3-Oxohexadecanoyl-[acp] + CO2 + Acyl-carrier protein (R04968, EC 2.3.1.179). Catalysed by 3-oxoacyl-[acyl-carrier-protein] synthase II: fabF.
26. 3-Oxohexadecanoyl-[acp] => (3R)-3-Hydroxypalmitoyl-[acyl-carrier protein]. (3R)-3-Hydroxypalmitoyl-[acyl-carrier protein] + NADP+ <=> 3-Oxohexadecanoyl-[acp] + NADPH + H+ (R04543, EC 1.1.1.100). Catalysed by 3-oxoacyl-[acyl-carrier protein] reductase: OEG81_01380, fabG, OEG81_04365, OEG81_07275, OEG81_07310, OEG81_14470, OEG81_16555, OEG81_17005, OEG81_17260.
27. (3R)-3-Hydroxypalmitoyl-[acyl-carrier protein] => trans-Hexadec-2-enoyl-[acp]. (3R)-3-Hydroxypalmitoyl-[acyl-carrier protein] <=> trans-Hexadec-2-enoyl-[acp] + H2O (R04544, EC 4.2.1.59). Catalysed by 3-hydroxyacyl-[acyl-carrier-protein] dehydratase: fabZ.
28. trans-Hexadec-2-enoyl-[acp] => Hexadecanoyl-[acp]. Hexadecanoyl-[acp] + NAD+ <=> trans-Hexadec-2-enoyl-[acp] + NADH + H+ (R04969, EC 1.3.1.9). Catalysed by enoyl-[acyl-carrier protein] reductase I: fabI. Alternatively: Hexadecanoyl-[acp] + NADP+ <=> trans-Hexadec-2-enoyl-[acp] + NADPH + H+ (R04970, EC 1.3.1.10). Catalysed by enoyl-[acyl-carrier protein] reductase I: fabI.

[beta-Oxidation (module M00087, complete in this genome)]
1. Palmitoyl-CoA => trans-Hexadec-2-enoyl-CoA. Palmitoyl-CoA + FAD <=> trans-Hexadec-2-enoyl-CoA + FADH2 (R01279, EC 1.3.8.7, 1.3.99.-). Catalysed by acyl-CoA dehydrogenase: OEG81_02685, OEG81_07535, OEG81_09435, OEG81_12730; acyl-CoA dehydrogenase: OEG81_04130.
2. trans-Hexadec-2-enoyl-CoA <=> (S)-3-Hydroxyhexadecanoyl-CoA. (S)-3-Hydroxyhexadecanoyl-CoA <=> trans-Hexadec-2-enoyl-CoA + H2O (R04738, EC 4.2.1.17). Catalysed by enoyl-CoA hydratase: OEG81_02280.
3. (S)-3-Hydroxyhexadecanoyl-CoA <=> 3-Oxopalmitoyl-CoA. (S)-3-Hydroxyhexadecanoyl-CoA + NAD+ <=> 3-Oxopalmitoyl-CoA + NADH + H+ (R04737, EC 1.1.1.35). Catalysed by 3-hydroxyacyl-CoA dehydrogenase: OEG81_00850.
4. 3-Oxopalmitoyl-CoA <=> Tetradecanoyl-CoA + Acetyl-CoA. Tetradecanoyl-CoA + Acetyl-CoA <=> CoA + 3-Oxopalmitoyl-CoA (R03991, EC 2.3.1.16). Catalysed by acetyl-CoA acyltransferase: OEG81_00855.
5. Tetradecanoyl-CoA => trans-Tetradec-2-enoyl-CoA. Tetradecanoyl-CoA + FAD <=> trans-Tetradec-2-enoyl-CoA + FADH2 (R03990, EC 1.3.8.7, 1.3.99.-). Catalysed by acyl-CoA dehydrogenase: OEG81_02685, OEG81_07535, OEG81_09435, OEG81_12730; acyl-CoA dehydrogenase: OEG81_04130.
6. trans-Tetradec-2-enoyl-CoA <=> (S)-3-Hydroxytetradecanoyl-CoA. (S)-3-Hydroxytetradecanoyl-CoA <=> trans-Tetradec-2-enoyl-CoA + H2O (R04740, EC 4.2.1.17). Catalysed by enoyl-CoA hydratase: OEG81_02280.
7. (S)-3-Hydroxytetradecanoyl-CoA <=> 3-Oxotetradecanoyl-CoA. (S)-3-Hydroxytetradecanoyl-CoA + NAD+ <=> 3-Oxotetradecanoyl-CoA + NADH (R04739, EC 1.1.1.35). Catalysed by 3-hydroxyacyl-CoA dehydrogenase: OEG81_00850.
8. 3-Oxotetradecanoyl-CoA <=> Lauroyl-CoA + Acetyl-CoA. Lauroyl-CoA + Acetyl-CoA <=> CoA + 3-Oxotetradecanoyl-CoA (R03858, EC 2.3.1.16). Catalysed by acetyl-CoA acyltransferase: OEG81_00855.
9. Lauroyl-CoA => 2-trans-Dodecenoyl-CoA. Lauroyl-CoA + FAD <=> 2-trans-Dodecenoyl-CoA + FADH2 (R03857, EC 1.3.8.7, 1.3.99.-). Catalysed by acyl-CoA dehydrogenase: OEG81_02685, OEG81_07535, OEG81_09435, OEG81_12730; acyl-CoA dehydrogenase: OEG81_04130.
10. 2-trans-Dodecenoyl-CoA <=> (S)-3-Hydroxydodecanoyl-CoA. (S)-3-Hydroxydodecanoyl-CoA <=> 2-trans-Dodecenoyl-CoA + H2O (R04170, EC 4.2.1.17). Catalysed by enoyl-CoA hydratase: OEG81_02280.
11. (S)-3-Hydroxydodecanoyl-CoA <=> 3-Oxododecanoyl-CoA. (S)-3-Hydroxydodecanoyl-CoA + NAD+ <=> 3-Oxododecanoyl-CoA + NADH + H+ (R04741, EC 1.1.1.35). Catalysed by 3-hydroxyacyl-CoA dehydrogenase: OEG81_00850.
12. 3-Oxododecanoyl-CoA <=> Decanoyl-CoA + Acetyl-CoA. Decanoyl-CoA + Acetyl-CoA <=> CoA + 3-Oxododecanoyl-CoA (R04742, EC 2.3.1.16). Catalysed by acetyl-CoA acyltransferase: OEG81_00855.
13. Decanoyl-CoA => trans-Dec-2-enoyl-CoA. Decanoyl-CoA + FAD <=> trans-Dec-2-enoyl-CoA + FADH2 (R04754, EC 1.3.8.7, 1.3.99.-). Catalysed by acyl-CoA dehydrogenase: OEG81_02685, OEG81_07535, OEG81_09435, OEG81_12730; acyl-CoA dehydrogenase: OEG81_04130.
14. trans-Dec-2-enoyl-CoA <=> (S)-Hydroxydecanoyl-CoA. (S)-Hydroxydecanoyl-CoA <=> trans-Dec-2-enoyl-CoA + H2O (R04744, EC 4.2.1.17). Catalysed by enoyl-CoA hydratase: OEG81_02280.
15. (S)-Hydroxydecanoyl-CoA <=> 3-Oxodecanoyl-CoA. (S)-Hydroxydecanoyl-CoA + NAD+ <=> 3-Oxodecanoyl-CoA + NADH + H+ (R04743, EC 1.1.1.35). Catalysed by 3-hydroxyacyl-CoA dehydrogenase: OEG81_00850.
16. 3-Oxodecanoyl-CoA <=> Octanoyl-CoA + Acetyl-CoA. Octanoyl-CoA + Acetyl-CoA <=> CoA + 3-Oxodecanoyl-CoA (R03778, EC 2.3.1.16). Catalysed by acetyl-CoA acyltransferase: OEG81_00855.
17. Octanoyl-CoA => trans-Oct-2-enoyl-CoA. Octanoyl-CoA + FAD <=> trans-Oct-2-enoyl-CoA + FADH2 (R03777, EC 1.3.8.7, 1.3.99.-). Catalysed by acyl-CoA dehydrogenase: OEG81_02685, OEG81_07535, OEG81_09435, OEG81_12730; acyl-CoA dehydrogenase: OEG81_04130.
18. trans-Oct-2-enoyl-CoA <=> (S)-3-Hydroxyoctanoyl-CoA. (S)-3-Hydroxyoctanoyl-CoA <=> trans-Oct-2-enoyl-CoA + H2O (R04746, EC 4.2.1.17). Catalysed by enoyl-CoA hydratase: OEG81_02280.
19. (S)-3-Hydroxyoctanoyl-CoA <=> 3-Oxooctanoyl-CoA. (S)-3-Hydroxyoctanoyl-CoA + NAD+ <=> 3-Oxooctanoyl-CoA + NADH + H+ (R04745, EC 1.1.1.35). Catalysed by 3-hydroxyacyl-CoA dehydrogenase: OEG81_00850.
20. 3-Oxooctanoyl-CoA <=> Hexanoyl-CoA + Acetyl-CoA. Hexanoyl-CoA + Acetyl-CoA <=> CoA + 3-Oxooctanoyl-CoA (R04747, EC 2.3.1.16). Catalysed by acetyl-CoA acyltransferase: OEG81_00855.
21. Hexanoyl-CoA => trans-Hex-2-enoyl-CoA. Hexanoyl-CoA + FAD <=> trans-Hex-2-enoyl-CoA + FADH2 (R04751, EC 1.3.8.7, 1.3.99.-). Catalysed by acyl-CoA dehydrogenase: OEG81_02685, OEG81_07535, OEG81_09435, OEG81_12730; acyl-CoA dehydrogenase: OEG81_04130.
22. trans-Hex-2-enoyl-CoA <=> (S)-Hydroxyhexanoyl-CoA. (S)-Hydroxyhexanoyl-CoA <=> trans-Hex-2-enoyl-CoA + H2O (R04749, EC 4.2.1.17). Catalysed by enoyl-CoA hydratase: OEG81_02280.
23. (S)-Hydroxyhexanoyl-CoA <=> 3-Oxohexanoyl-CoA. (S)-Hydroxyhexanoyl-CoA + NAD+ <=> 3-Oxohexanoyl-CoA + NADH + H+ (R04748, EC 1.1.1.35). Catalysed by 3-hydroxyacyl-CoA dehydrogenase: OEG81_00850.
24. 3-Oxohexanoyl-CoA <=> Butanoyl-CoA + Acetyl-CoA. Acetyl-CoA + Butanoyl-CoA <=> CoA + 3-Oxohexanoyl-CoA (R01177, EC 2.3.1.16, 2.3.1.9). Catalysed by acetyl-CoA C-acetyltransferase: OEG81_00345, OEG81_08210, OEG81_08520; acetyl-CoA acyltransferase: OEG81_00855.
25. Butanoyl-CoA <=> Crotonoyl-CoA. Butanoyl-CoA + FAD <=> FADH2 + Crotonoyl-CoA (R01175, EC 1.3.8.7, 1.3.99.-). Catalysed by acyl-CoA dehydrogenase: OEG81_02685, OEG81_07535, OEG81_09435, OEG81_12730; acyl-CoA dehydrogenase: OEG81_04130.
26. Crotonoyl-CoA <=> (S)-3-Hydroxybutanoyl-CoA. (S)-3-Hydroxybutanoyl-CoA <=> Crotonoyl-CoA + H2O (R03026, EC 4.2.1.17). Catalysed by enoyl-CoA hydratase: OEG81_02280.
27. (S)-3-Hydroxybutanoyl-CoA <=> Acetoacetyl-CoA. (S)-3-Hydroxybutanoyl-CoA + NAD+ <=> Acetoacetyl-CoA + NADH + H+ (R01975, EC 1.1.1.35). Catalysed by 3-hydroxyacyl-CoA dehydrogenase: OEG81_00850.
28. Acetoacetyl-CoA <=> Acetyl-CoA. 2 Acetyl-CoA <=> CoA + Acetoacetyl-CoA (R00238, EC 2.3.1.16, 2.3.1.9). Catalysed by acetyl-CoA C-acetyltransferase: OEG81_00345, OEG81_08210, OEG81_08520; acetyl-CoA acyltransferase: OEG81_00855.

[Fatty acid biosynthesis, initiation (module M00082, complete in this genome)]
1. Acetyl-CoA => Malonyl-CoA. ATP + Acetyl-CoA + HCO3- <=> ADP + Orthophosphate + Malonyl-CoA (R00742, EC 6.4.1.2). Catalysed by acetyl-CoA carboxylase, biotin carboxylase subunit: accC (OEG81_02790); acetyl-CoA carboxylase carboxyl transferase subunit alpha: OEG81_05005; acetyl-CoA carboxylase carboxyl transferase subunit beta: accD (OEG81_05465); acetyl-CoA carboxylase biotin carboxyl carrier protein: accB (OEG81_02785).
2. Malonyl-CoA => Malonyl-[acyl-carrier protein]. Malonyl-CoA + Acyl-carrier protein <=> CoA + Malonyl-[acyl-carrier protein] (R01626, EC 2.3.1.39). Catalysed by [acyl-carrier-protein] S-malonyltransferase: fabD (OEG81_05535).
3. From the substrate of step 1: Acetyl-CoA => Acetyl-[acyl-carrier protein]. Reaction R01624. No gene is listed for this step.
4. Acetyl-[acyl-carrier protein] + Malonyl-[acyl-carrier protein] => Acetoacetyl-[acp]. Reaction R04355 (fabF), as in step 1 of module M00083.
  Alternative to steps 3-4: Acetyl-CoA + Malonyl-[acyl-carrier protein] => Acetoacetyl-[acp]. Acetyl-CoA + Malonyl-[acyl-carrier protein] <=> Acetoacetyl-[acp] + CoA + CO2 (R10707, EC 2.3.1.180). Catalysed by 3-oxoacyl-[acyl-carrier-protein] synthase III: OEG81_05530.

[Further reactions]
  Hexadecanoic acid => Palmitoyl-CoA. ATP + Hexadecanoic acid + CoA <=> AMP + Palmitoyl-CoA + Diphosphate (R01280, EC 6.2.1.3). Catalysed by long-chain-fatty-acid---CoA ligase: OEG81_16530, OEG81_17745.
  Hexadecanoyl-[acp] => 3-Oxostearoyl-[acp]. Hexadecanoyl-[acp] + Malonyl-[acyl-carrier protein] <=> 3-Oxostearoyl-[acp] + Acyl-carrier protein + CO2 (R07762, EC 2.3.1.179). Catalysed by 3-oxoacyl-[acyl-carrier-protein] synthase II: fabF.
  3-Oxostearoyl-[acp] => (3R)-3-Hydroxyoctadecanoyl-[acyl-carrier protein]. 3-Oxostearoyl-[acp] + NADPH + H+ <=> (3R)-3-Hydroxyoctadecanoyl-[acyl-carrier protein] + NADP+ (R07763, EC 1.1.1.100). Catalysed by 3-oxoacyl-[acyl-carrier protein] reductase: OEG81_01380, fabG, OEG81_04365, OEG81_07275, OEG81_07310, OEG81_14470, OEG81_16555, OEG81_17005, OEG81_17260.
  (3R)-3-Hydroxyoctadecanoyl-[acyl-carrier protein] => (2E)-Octadecenoyl-[acp]. (3R)-3-Hydroxyoctadecanoyl-[acyl-carrier protein] <=> (2E)-Octadecenoyl-[acp] + H2O (R07764, EC 2.3.1.-, 4.2.1.-). Catalysed by 3-hydroxyacyl-[acyl-carrier-protein] dehydratase: fabZ.
  (2E)-Octadecenoyl-[acp] => Octadecanoyl-[acyl-carrier protein]. (2E)-Octadecenoyl-[acp] + NADH + H+ <=> Octadecanoyl-[acyl-carrier protein] + NAD+ (R07765, EC 1.3.1.9). Catalysed by enoyl-[acyl-carrier protein] reductase I: fabI.
  Links Stearoyl-CoA and Oleoyl-CoA. Stearoyl-CoA + 2 Ferrocytochrome b5 + Oxygen + 2 H+ <=> Oleoyl-CoA + 2 Ferricytochrome b5 + 2 H2O (R02222, EC 1.14.19.1). Catalysed by stearoyl-CoA desaturase (Delta-9 desaturase): OEG81_07730.

[Modules complete in this genome]
  beta-Oxidation, acyl-CoA synthesis (M00086)
  Fatty acid biosynthesis, initiation (M00082)
  Fatty acid biosynthesis, elongation (M00083)
  beta-Oxidation (M00087)
